One subsystem of 1196167.3 (emmamglass/PATHGENN), a genome-scale metabolic model of Listeria monocytogenes serotype 1/2a str. 10-4754: 5 reactions and 10 genes.
The model file names no subsystems; reactions are grouped by the subsystem or pathway that their identifiers have in BiGG, VMH, KEGG or MetaCyc, so a group may be only a fragment of its pathway.
Gene identifiers with a prefix, such as lmo:lmo1497, appear to be sequence matches in KEGG and can belong to other species.

reaction | equation | compartment | EC | gene rule | PMID
ATP:5-fluorouridine 5'-phosphotransferase | 5-Fluorouridine + ATP <=> 5-Fluorouridine monophosphate + ADP + H+ | cytosol | 2.7.1.48 | lmo:lmo1497 | -
5'-deoxy-5-fluorocytidine aminohydrolase | 5'-Deoxy-5-fluorocytidine + H2O + H+ <=> Doxifluridine + NH3 | cytosol | 3.5.4.5 | lmo:lmo1463 or sagp:V193_04415 | -
6-thioinosine 5'-monophosphate:NAD+ oxidoreductase | 6-Thioinosine 5'-monophosphate + H2O + NAD <=> 6-Thioxanthine 5'-monophosphate + NADH + H+ | cytosol | 1.1.1.205 | lmo:lmo0132 or mif:Metin_1180 or halp:DOS48_04445 or lmo:lmo2758 | -
6-Thioxanthine 5'-Monophosphate:L-Glutamine Amido-Ligase (Amp-Forming) | 6-Thioxanthine 5'-monophosphate + H2O + ATP + L-Glutamine <=> 6-Thioguanosine monophosphate + PPi + AMP + L-Glutamate + 3 H+ | cytosol | 6.3.5.2 | lms:LMLG_2579 or lpp:lpp2859 | -
ATP:5-fluorodeoxyuridine 5'-phosphotransferase | Floxuridine + ATP <=> 5-Fluorodeoxyuridine monophosphate + ADP + H+ | cytosol | 2.7.1.21 | lms:LMLG_2769 | -

Genes: lmo:lmo1497, lmo:lmo1463, sagp:V193_04415, lms:LMLG_2579, lpp:lpp2859, lmo:lmo0132, mif:Metin_1180, halp:DOS48_04445, lmo:lmo2758, lms:LMLG_2769

Subsystem: Drug metabolism - other enzymes